Vibrio-natriegens-CCUG16371-LB-M9 (27410/27410-2020-group-project-group-7_vibrio-natriegens): 4 hydroxyphenylacetate catabolism
Organism: Vibrio natriegens
7 reactions and 2 genes.
The model file names no subsystems; reactions are grouped by the subsystem or pathway that their identifiers have in BiGG, VMH, KEGG or MetaCyc, so a group may be only a fragment of its pathway.

1. 4 hydroxyphenylacetate 3 monooxygenase FADH2 (4HOXPACMOF), EC 1.14.14.9
   FADH2 + O2 + 4-Hydroxyphenylacetate -> FAD + H2O + 3-4-Dihydroxyphenylacetate  (cytosol)
   Genes: WP_020335114.1

2. 3 4 dihydroxyphenylacetate 2 3 dioxygenase (DHPDO), EC 1.13.11.15
   O2 + 3-4-Dihydroxyphenylacetate -> H+ + 2-Hydroxy-5-carboxymethylmuconate-Semialdehyde  (cytosol)

3. 5 carboxymethyl 2 hydroxymuconate delta isomerase (CMHMI), EC 5.3.3.10
   5-Carboxymethyl-2-hydroxymuconate -> 5-Carboxy-2-oxohept-3-enedioate  (cytosol)

4. 5 carboxy 2 oxohept 3 enedioate decarboxylation (OPTCCL)
   H+ + 5-Carboxy-2-oxohept-3-enedioate -> CO2 + 2-Hydroxyhepta-2-4-dienedioate  (cytosol)
   Genes: WP_065303856.1

5. 2hh24dd hydratase (2HH24DDH)
   H2O + 2-Hydroxyhepta-2-4-dienedioate -> 4-Hydroxy-2-ketopimelate  (cytosol)

6. 4h2kpi Lyase (4H2KPILY), EC 4.1.2.52
   4-Hydroxy-2-ketopimelate -> Pyruvate + Succinic semialdehyde  (cytosol)

7. 4 hydroxyphenylacetate 3 monooxygenase nadh (HPA3MO), EC 1.14.14.9
   H+ + NADH + O2 + 4-Hydroxyphenylacetate -> H2O + NAD+ + 3-4-Dihydroxyphenylacetate  (cytosol)
   Genes: WP_020335114.1